A KEGG organism pathway
Organism: Salmonella enterica subsp. enterica serovar Bareilly (Prokaryotes > Bacteria > Enterobacteria > Salmonella)
Derived from the reference map by orthology, which does not show that the pathway is active here.

Interactions and regulation (reference wiring, genes placed by orthology)
Key: -> activation, -| inhibition, => induced expression, =| repressed expression, --- binding, -+- dissociation, ..> indirect effect, -/- lost interaction, ... state change.
SEEB0189_003980 [qseC] -> SEEB0189_003985 [qseB]; SEEB0189_015770 [kdpE]; SEEB0189_006740 [glrR] (phosphorylation)
SEEB0189_003985 [qseB] => SEEB0189_009845 [flhD]; SEEB0189_009850 [flhC]
SEEB0189_006730 [glrK] -> SEEB0189_006740 [glrR] (phosphorylation)
SEEB0189_006085 [luxS] is linked to R-THMF (relation type not given)
R-THMF is linked to SEEB0189_021980 [lsrR] (relation type not given)
SEEB0189_021980 [lsrR] =| SEEB0189_021975 [lsrA]; SEEB0189_021960 [lsrB]; SEEB0189_021970 [lsrC]; SEEB0189_021965 [lsrD]; SEEB0189_021955 [lsrF]; SEEB0189_021950 [lsrG]; SEEB0189_021985 [lsrK]; SEEB0189_021980 [lsrR]
SEEB0189_000350 [sdiA]/SEEB0189_009725 [sdiA] => SEEB0189_007780 [gadC]
SEEB0189_010995 [gmr] ..> SEEB0189_006390 [bapA]
SEEB0189_002530 [crp] => SEEB0189_021240 [zur]

Genes
SEEB0189_006085: S-ribosylhomocysteinase [K07173; EC 4.4.1.21]
hfq (SEEB0189_020565): RNA-binding protein Hfq [K03666]
SEEB0189_010885: anthranilate synthase subunit I [K01657; EC 4.1.3.27]
SEEB0189_006480: phospho-2-dehydro-3-deoxyheptonate aldolase [K01626; EC 2.5.1.54]
SEEB0189_012805: phospho-2-dehydro-3-deoxyheptonate aldolase [K01626; EC 2.5.1.54]
SEEB0189_015550: phospho-2-dehydro-3-deoxyheptonate aldolase [K01626; EC 2.5.1.54]
SEEB0189_003980: sensor protein QseC [K07645; EC 2.7.13.3]
SEEB0189_003985: transcriptional regulator [K07666]
SEEB0189_006730: sensory histidine kinase [K07711; EC 2.7.13.3]
SEEB0189_006740: response regulator [K07715]
SEEB0189_009845: transcriptional activator FlhD [K02403]
SEEB0189_009850: AraC family transcriptional regulator [K02402]
SEEB0189_015770: transcriptional regulator [K07667]
SEEB0189_000350: hypothetical protein [K07782]
SEEB0189_009725: transcriptional regulator [K07782]
SEEB0189_007780: amino acid transporter [K20265]
SEEB0189_021960: autoinducer [K10555]
SEEB0189_021970: ABC transporter permease [K10556]
SEEB0189_021965: histidine kinase [K10557]
SEEB0189_021975: hypothetical protein [K10558]
SEEB0189_021985: autoinducer kinase [K11216; EC 2.7.1.189]
SEEB0189_021980: transcriptional regulator [K11531]
SEEB0189_021955: aldolase [K08321; EC 2.3.1.245]
SEEB0189_021950: autoinducer-2 (AI-2) modifying protein LsrG [K11530; EC 5.3.1.32]
SEEB0189_002045: amino acid ABC transporter substrate-binding protein [K01999]
SEEB0189_002055: amino acid ABC transporter substrate-binding protein [K01999]
SEEB0189_002060: branched-chain amino acid transporter permease subunit LivH [K01997]
livM (SEEB0189_002065): leucine/isoleucine/valine transporter permease subunit [K01998]
livG (SEEB0189_002070): amino acid ABC transporter ATP-binding protein [K01995]
livF (SEEB0189_002075): amino acid ABC transporter ATP-binding protein [K01996]
rcsA (SEEB0189_009570): colanic acid capsular biosynthesis activation protein A [K07781]
SEEB0189_010995: RNase II stability modulator [K14051; EC 3.1.4.52]
SEEB0189_006390: large repetitive protein [K20276]
SEEB0189_010400: long-chain fatty acid--CoA ligase [K01897; EC 6.2.1.3]
SEEB0189_002530: transcriptional regulator [K10914]
SEEB0189_021240: transcriptional regulator [K09823]
ribA (SEEB0189_010950): GTP cyclohydrolase II [K01497; EC 3.5.4.25]
ribD (SEEB0189_017215): diaminohydroxyphosphoribosylaminopyrimidine deaminase [K11752; EC 3.5.4.26, 1.1.1.193]
SEEB0189_002125: membrane protein [K09936]
SEEB0189_011555: membrane protein [K09936]
SEEB0189_008650: multidrug resistance outer membrane protein MdtQ [K18139]
SEEB0189_017555: multidrug transporter [K18139]
SEEB0189_010765: peptide ABC transporter substrate-binding protein [K15580]
SEEB0189_011110: peptide ABC transporter substrate-binding protein [K15580]
oppB (SEEB0189_010770): peptide ABC transporter permease [K15581]
SEEB0189_010775: peptide ABC transporter permease [K15582]
oppD (SEEB0189_010780): peptide ABC transporter ATP-binding protein [K15583]
SEEB0189_010785: peptide ABC transporter ATP-binding protein [K10823]
SEEB0189_013300: nickel ABC transporter substrate-binding protein [K02035]
SEEB0189_013295: peptide ABC transporter permease [K02033]
SEEB0189_013290: peptide ABC transporter permease [K02034]
SEEB0189_013285: peptide ABC transporter ATP-binding protein [K02031]
SEEB0189_013280: peptide ABC transporter ATP-binding protein [K02032]
SEEB0189_000655: membrane protein insertase [K03217]
secE (SEEB0189_021620): preprotein translocase subunit SecE [K03073]
secG (SEEB0189_003405): preprotein translocase subunit SecG [K03075]
secY (SEEB0189_002760): preprotein translocase subunit SecY [K03076]
yajC (SEEB0189_017265): preprotein translocase subunit YajC [K03210]
secA (SEEB0189_018705): preprotein translocase subunit SecA [K03070; EC 7.4.2.8]
SEEB0189_002025: cell division protein FtsY [K03110]
SEEB0189_001360: preprotein translocase subunit SecB [K03071]
SEEB0189_006445: signal recognition particle protein Srp54 [K03106; EC 3.6.5.4]

This pathway is Quorum sensing - Salmonella enterica subsp. enterica serovar Bareilly.
KEGG pathway seeb02024
Class: Cellular Processes > Cellular community - prokaryotes

Quorum sensing (QS) is a regulatory system that allows bacteria to share information about cell density and adjust gene expression accordingly. All QS bacteria produce and release chemical signal molecules called autoinducers (AIs) that increase in concentration as a function of cell density. The most commonly studied AIs belong to one of the following three categories: acylated homoserine lactones, also referred to as AI-1, used by Gram-negative bacteria; peptide signals, used by Gram-positive bacteria; and AI-2, used by both Gram-negative and Gram-positive bacteria. QS can be divided into at least 4 steps: production of AIs by the bacterial cell; release of AIs, either actively or passively, into the surrounding environment; recognition of AIs by specific receptors; and leading to changes in gene regulation once they exceed a threshold concentration. The processes controlled by QS include virulence, competence, conjugation, antibiotic production, motility, sporulation, and biofilm formation.
